A KEGG organism pathway
Organism: Burkholderia multivorans ATCC BAA-247 (Prokaryotes > Bacteria > Betaproteobacteria > Burkholderia)
Genes are placed on KEGG's reference pathway by orthology. The organism may not use every step.

[Reaction sequence 1]
(1) Uracil <=> 5,6-Dihydrouracil. 5,6-Dihydrouracil + NAD+ <=> Uracil + NADH + H+ (R00977, EC 1.3.1.1). Catalysed by dihydropyrimidine dehydrogenase (NAD+) subunit PreT: NP80_5413; dihydropyrimidine dehydrogenase (NAD+) subunit PreA: NP80_5414.
(2) 5,6-Dihydrouracil <=> 3-Ureidopropionate. 5,6-Dihydrouracil + H2O <=> 3-Ureidopropionate (R02269, EC 3.5.2.2). Catalysed by dihydropyrimidinase: hydA (NP80_5416).
(3) 3-Ureidopropionate => beta-Alanine. 3-Ureidopropionate + H2O <=> beta-Alanine + CO2 + Ammonia (R00905, EC 3.5.1.6). Catalysed by beta-ureidopropionase / N-carbamoyl-L-amino-acid hydrolase: NP80_4129, NP80_3502, NP80_1344, NP80_4640, NP80_5412.
(4) New starting compound: Thymine <=> (R)-5,6-Dihydrothymine. (R)-5,6-Dihydrothymine + NAD+ <=> Thymine + NADH + H+ (R11026, EC 1.3.1.1). Catalysed by dihydropyrimidine dehydrogenase (NAD+) subunit PreT: NP80_5413; dihydropyrimidine dehydrogenase (NAD+) subunit PreA: NP80_5414.
(5) (R)-5,6-Dihydrothymine <=> (R)-3-Ureidoisobutyrate. (R)-5,6-Dihydrothymine + H2O <=> (R)-3-Ureidoisobutyrate (R03055, EC 3.5.2.2). Catalysed by dihydropyrimidinase: hydA.
(6) (R)-3-Ureidoisobutyrate => (R)-3-Amino-2-methylpropanoate. (R)-3-Ureidoisobutyrate + H2O <=> (R)-3-Amino-2-methylpropanoate + CO2 + Ammonia (R04666, EC 3.5.1.6). Catalysed by beta-ureidopropionase / N-carbamoyl-L-amino-acid hydrolase: NP80_4129, NP80_3502, NP80_1344, NP80_4640, NP80_5412.

[Reaction sequence 2]
(1) UDP => dUDP. dUDP + Thioredoxin disulfide + H2O <=> Thioredoxin + UDP (R02018, EC 1.17.4.1). Catalysed by ribonucleoside-diphosphate reductase alpha chain: NP80_633; ribonucleoside-diphosphate reductase beta chain: NP80_634.
(2) dUDP <=> dUTP. ATP + dUDP <=> ADP + dUTP (R02331, EC 2.7.4.6). Catalysed by nucleoside-diphosphate kinase: NP80_1875.
(3) dUTP => dUMP. dUTP + H2O <=> dUMP + Diphosphate (R02100, EC 3.6.1.23). Catalysed by dUTP diphosphatase: dut (NP80_2659).
(4) dUMP => dTMP. dUMP + 5,10-Methylenetetrahydrofolate <=> Dihydrofolate + dTMP (R02101, EC 2.1.1.45). Catalysed by thymidylate synthase: thyA (NP80_1186).
(5) dTMP => dTDP. ATP + dTMP <=> ADP + dTDP (R02094, EC 2.7.4.9). Catalysed by dTMP kinase: tmk (NP80_1953).
(6) dTDP <=> dTTP. ATP + dTDP <=> ADP + dTTP (R02093, EC 2.7.4.6). Catalysed by nucleoside-diphosphate kinase: NP80_1875.

[Reaction sequence 3]
(1) UMP <=> UDP. ATP + UMP <=> ADP + UDP (R00158, EC 2.7.4.22). Catalysed by uridylate kinase: pyrH (NP80_2076).
(2) UDP <=> UTP. ATP + UDP <=> ADP + UTP (R00156, EC 2.7.4.6). Catalysed by nucleoside-diphosphate kinase: NP80_1875.
(3) UTP => CTP. ATP + UTP + Ammonia <=> ADP + Orthophosphate + CTP (R00571, EC 6.3.4.2). Catalysed by CTP synthase: pyrG (NP80_2227). Alternatively: ATP + UTP + L-Glutamine + H2O <=> ADP + Orthophosphate + CTP + L-Glutamate (R00573, EC 6.3.4.2). Catalysed by CTP synthase: pyrG.
(4) CTP <=> CDP. ATP + CDP <=> ADP + CTP (R00570, EC 2.7.4.6). Catalysed by nucleoside-diphosphate kinase: NP80_1875.

[Reaction sequence 4]
(1) ADP => dADP. dADP + Thioredoxin disulfide + H2O <=> Thioredoxin + ADP (R02017, EC 1.17.4.1). Catalysed by ribonucleoside-diphosphate reductase alpha chain: NP80_633; ribonucleoside-diphosphate reductase beta chain: NP80_634.
(2) dADP => dATP. ATP + dADP <=> ADP + dATP (R01137, EC 2.7.4.6). Catalysed by nucleoside-diphosphate kinase: NP80_1875.
(3) New starting compound: GDP => dGDP. dGDP + Thioredoxin disulfide + H2O <=> GDP + Thioredoxin (R02019, EC 1.17.4.1). Catalysed by ribonucleoside-diphosphate reductase alpha chain: NP80_633; ribonucleoside-diphosphate reductase beta chain: NP80_634.
(4) dGDP => dGTP. ATP + dGDP <=> ADP + dGTP (R01857, EC 2.7.4.6). Catalysed by nucleoside-diphosphate kinase: NP80_1875.
(5) New starting compound: CDP => dCDP. dCDP + Thioredoxin disulfide + H2O <=> Thioredoxin + CDP (R02024, EC 1.17.4.1). Catalysed by ribonucleoside-diphosphate reductase alpha chain: NP80_633; ribonucleoside-diphosphate reductase beta chain: NP80_634.
(6) dCDP <=> dCTP. ATP + dCDP <=> ADP + dCTP (R02326, EC 2.7.4.6). Catalysed by nucleoside-diphosphate kinase: NP80_1875.
(7) New starting compound: UDP => dUDP. Reaction R02018 (NP80_633, NP80_634), as in step 1 of reaction sequence 2.
(8) dUDP <=> dUTP. Reaction R02331 (NP80_1875), as in step 2 of reaction sequence 2.

[Reaction sequence 5]
(1) L-Glutamine => Carbamoyl phosphate. 2 ATP + L-Glutamine + HCO3- + H2O <=> 2 ADP + Orthophosphate + L-Glutamate + Carbamoyl phosphate (R00575, EC 6.3.5.5). Catalysed by carbamoyl-phosphate synthase large subunit: carB (NP80_1378); carbamoyl-phosphate synthase small subunit: carA (NP80_1376).
(2) Carbamoyl phosphate => N-Carbamoyl-L-aspartate. Carbamoyl phosphate + L-Aspartate <=> Orthophosphate + N-Carbamoyl-L-aspartate (R01397, EC 2.1.3.2). Catalysed by aspartate carbamoyltransferase catalytic subunit: pyrB (NP80_878), pyrB (NP80_4747).
(3) N-Carbamoyl-L-aspartate <=> (S)-Dihydroorotate. (S)-Dihydroorotate + H2O <=> N-Carbamoyl-L-aspartate (R01993, EC 3.5.2.3). Catalysed by dihydroorotase: pyrC (NP80_710), pyrC (NP80_879).
(4) (S)-Dihydroorotate <=> Orotate. (S)-Dihydroorotate + Quinone <=> Orotate + Hydroquinone (R01868, EC 1.3.5.2). Catalysed by dihydroorotate dehydrogenase: pyrD (NP80_1656).
(5) Orotate + 5-Phospho-alpha-D-ribose 1-diphosphate <=> Orotidine 5'-phosphate. Orotidine 5'-phosphate + Diphosphate <=> Orotate + 5-Phospho-alpha-D-ribose 1-diphosphate (R01870, EC 2.4.2.10). Catalysed by orotate phosphoribosyltransferase: pyrE (NP80_352).
(6) Orotidine 5'-phosphate => UMP. Orotidine 5'-phosphate <=> UMP + CO2 (R00965, EC 4.1.1.23). Catalysed by orotidine-5'-phosphate decarboxylase: pyrF (NP80_662).

[Further reactions]
- 3-Oxopropanoate => 3-Hydroxypropanoate. 3-Hydroxypropanoate + NADP+ <=> 3-Oxopropanoate + NADPH + H+ (R09289, EC 1.1.1.-). Catalysed by 3-hydroxy acid dehydrogenase / malonic semialdehyde reductase: NP80_817.
- Uracil => UMP. UMP + Diphosphate <=> Uracil + 5-Phospho-alpha-D-ribose 1-diphosphate (R00966, EC 2.4.2.9). Catalysed by uracil phosphoribosyltransferase: upp (NP80_2415); pyrimidine operon attenuation protein / uracil phosphoribosyltransferase: NP80_877.
- UMP => Uridine. UMP + H2O <=> Uridine + Orthophosphate (R00963, EC 3.1.3.5). Catalysed by 5'/3'-nucleotidase: surE (NP80_1883), surE (NP80_3505).
- Uridine <=> Uracil. Uridine + Orthophosphate <=> Uracil + alpha-D-Ribose 1-phosphate (R01876, EC 2.4.2.2). Catalysed by purine/pyrimidine-nucleoside phosphorylase: NP80_4509.
- dUMP => dUDP. ATP + dUMP <=> ADP + dUDP (R02098, EC 2.7.4.9). Catalysed by dTMP kinase: tmk.
- dUMP => Deoxyuridine. dUMP + H2O <=> Deoxyuridine + Orthophosphate (R02102, EC 3.1.3.5). Catalysed by 5'/3'-nucleotidase: surE.
- dTMP => Thymidine. dTMP + H2O <=> Thymidine + Orthophosphate (R01569, EC 3.1.3.5). Catalysed by 5'/3'-nucleotidase: surE.
- Thymidine <=> Thymine + 2-Deoxy-D-ribose 1-phosphate. Thymidine + Orthophosphate <=> Thymine + 2-Deoxy-D-ribose 1-phosphate (R01570, EC 2.4.2.2). Catalysed by purine/pyrimidine-nucleoside phosphorylase: NP80_4509.
- dTTP => dTMP. dTTP + H2O <=> dTMP + Diphosphate (R11323, EC 3.6.1.-). Catalysed by nucleoside triphosphate pyrophosphatase: maf (NP80_2422).
- UTP => UMP. UTP + H2O <=> UMP + Diphosphate (R00662, EC 3.6.1.-). Catalysed by nucleoside triphosphate pyrophosphatase: maf.
- CTP => CMP. CTP + H2O <=> CMP + Diphosphate (R00515, EC 3.6.1.-). Catalysed by nucleoside triphosphate pyrophosphatase: maf.
- Cytosine => Uracil. Cytosine + H2O <=> Uracil + Ammonia (R00974, EC 3.5.4.1). Catalysed by cytosine/creatinine deaminase: NP80_4337.
- Cytosine <=> Cytidine. Cytidine + Orthophosphate <=> Cytosine + alpha-D-Ribose 1-phosphate (R02296, EC 2.4.2.2). Catalysed by purine/pyrimidine-nucleoside phosphorylase: NP80_4509.
- CMP => Cytidine. CMP + H2O <=> Cytidine + Orthophosphate (R00511, EC 3.1.3.5). Catalysed by 5'/3'-nucleotidase: surE.
- CMP <=> CDP. ATP + CMP <=> ADP + CDP (R00512, EC 2.7.4.25). Catalysed by CMP/dCMP kinase: cmk (NP80_1147).
- dCMP => Deoxycytidine. dCMP + H2O <=> Deoxycytidine + Orthophosphate (R01664, EC 3.1.3.5). Catalysed by 5'/3'-nucleotidase: surE.
- dCMP <=> dCDP. ATP + dCMP <=> ADP + dCDP (R01665, EC 2.7.4.25). Catalysed by CMP/dCMP kinase: cmk.
- 2'-Deoxy-5-hydroxymethylcytidine-5'-diphosphate => 2'-Deoxy-5-hydroxymethylcytidine-5'-triphosphate. 2'-Deoxy-5-hydroxymethylcytidine-5'-diphosphate + ATP <=> 2'-Deoxy-5-hydroxymethylcytidine-5'-triphosphate + ADP (R00139, EC 2.7.4.6). Catalysed by nucleoside-diphosphate kinase: NP80_1875.
- dCTP => dUTP. dCTP + H2O <=> dUTP + Ammonia (R02325, EC 3.5.4.13). Catalysed by dCTP deaminase: dcd (NP80_2577).
- 5-Methylcytosine => Thymine. 5-Methylcytosine + H2O <=> Thymine + Ammonia (R01411, EC 3.5.4.1). Catalysed by cytosine/creatinine deaminase: NP80_4337.
- 2',3'-Cyclic UMP => 3'-UMP. 2',3'-Cyclic UMP + H2O <=> 3'-UMP (R03538, EC 3.1.4.16). Catalysed by 2',3'-cyclic-nucleotide 2'-phosphodiesterase / 3'-nucleotidase: NP80_3016.
- 3'-UMP => Uridine. 3'-UMP + H2O <=> Uridine + Orthophosphate (R01877, EC 3.1.3.6). Catalysed by 2',3'-cyclic-nucleotide 2'-phosphodiesterase / 3'-nucleotidase: NP80_3016; 5'/3'-nucleotidase: surE.
- 2',3'-Cyclic CMP => 3'-CMP. 2',3'-Cyclic CMP + H2O <=> 3'-CMP (R03929, EC 3.1.4.16). Catalysed by 2',3'-cyclic-nucleotide 2'-phosphodiesterase / 3'-nucleotidase: NP80_3016.
- 3'-CMP => Cytidine. 3'-CMP + H2O <=> Cytidine + Orthophosphate (R02370, EC 3.1.3.6). Catalysed by 2',3'-cyclic-nucleotide 2'-phosphodiesterase / 3'-nucleotidase: NP80_3016; 5'/3'-nucleotidase: surE.

Name of this pathway: Pyrimidine metabolism - Burkholderia multivorans ATCC BAA-247
KEGG pathway bmul00240
Class: Metabolism > Nucleotide metabolism

[Modules complete in this genome]
- Pyrimidine degradation, uracil => beta-alanine, thymine => 3-aminoisobutanoate (M00046)
- Pyrimidine ribonucleotide biosynthesis, UMP => UDP/UTP,CDP/CTP (M00052)
- Deoxyribonucleotide biosynthesis, ADP/GDP/CDP/UDP => dATP/dGTP/dCTP/dUTP (M00053)
- Pyrimidine deoxyribonucleotide biosynthesis, UDP => dTTP (M00938)
